One subsystem of Path2Models BMID000000140740, a genome-scale metabolic model of Burkholderia mallei (strain NCTC 10229): 7 reactions and 22 genes.
The model assigns no subsystems; reactions are grouped by the KEGG pathway of their KEGG reaction, so a group may be only a fragment of its pathway. Arrows are two-way because the pipeline did not curate directions.

reaction | equation | compartment | EC | gene rule | PMID
L-Glutamine amidohydrolase | H2O + L-glutamine zwitterion <=> NH4(+) + L-glutamate | intracellular | 1.4.1.13, 1.4.7.1, 3.5.1.2, 3.5.1.38, 4.3.3.6, 6.3.5.4, 6.3.5.5 | BMA10229_0029 or BMA10229_A2930 or BMA10229_A3067 or MetaCyc_GJI8_308_MONOMER or MetaCyc_GJI8_2366_MONOMER or MetaCyc_GJI8_585_MONOMER or MetaCyc_GJI8_587_MONOMER or MetaCyc_GJI8_1767_MONOMER or MetaCyc_GJI8_1768_MONOMER or MetaCyc_GJI8_3437_MONOMER or MetaCyc_GJI8_3490_MONOMER or MetaCyc_GJI8_4629_MONOMER | -
L-glutamate:NAD+ oxidoreductase (deaminating) | H2O + NAD(+) + L-glutamate <=> H(+) + NADH(2-) + NH4(+) + 2-oxoglutarate | intracellular | 1.4.1.2, 1.4.1.3, 1.4.1.4 | BMA10229_A1212 or BMA10229_A1767 or BMA10229_A1768 | -
L-Glutamate:NADP+ oxidoreductase (deaminating) | H2O + NADP(+) + L-glutamate <=> H(+) + NH4(+) + 2-oxoglutarate + NADPH | intracellular | 1.4.1.13, 1.4.1.2, 1.4.1.3, 1.4.1.4 | BMA10229_A1212 or BMA10229_A1767 or BMA10229_A1768 or MetaCyc_GJI8_1767_MONOMER or MetaCyc_GJI8_1768_MONOMER or MetaCyc_GJI8_1212_MONOMER | -
D-Glutamine amidohydrolase | NH4(+) + D-glutamate <=> D-glutamine + H2O | intracellular | 3.5.1.2, 3.5.1.35, 3.5.1.38 | BMA10229_0029 | -
glutamate racemase | L-glutamate <=> D-glutamate | intracellular | 5.1.1.3 | BMA10229_1088 or MetaCyc_GJI8_4495_MONOMER | -
UDP-N-acetylmuramoyl-L-alanine:D-glutamate ligase(ADP-forming) | H(+) + ADP + phosphate + UDP-N-acetylmuramoyl-L-alanyl-D-glutamate(4-) <=> UDP-N-acetylmuramoyl-L-alaninate(3-) + ATP + D-glutamate | intracellular | 6.3.2.9 | BMA10229_A1333 or MetaCyc_GJI8_1333_MONOMER | -
UDP-N-acetylmuramate:L-alanine ligase (ADP-forming) | H(+) + UDP-N-acetylmuramoyl-L-alaninate(3-) + ADP + phosphate <=> ATP + L-alanine zwitterion + UDP-N-acetyl-alpha-D-muramate | intracellular | 6.3.2.8 | BMA10229_A1330 or MetaCyc_GJI8_1330_MONOMER | -

Subsystem: D-Glutamine and D-glutamate metabolism